One subsystem of SRR9219937.asm1 (Gibbons-Lab/2021_microbiome_course_data), a genome-scale metabolic model of an organism or community that the file does not name: 3 reactions and 7 genes.
The model file names no subsystems; reactions are grouped by the subsystem or pathway that their identifiers have in BiGG, VMH, KEGG or MetaCyc, so a group may be only a fragment of its pathway.

1. Phenethylamine oxidase, EC 1.4.3.21, 1.4.3.22, 1.4.3.4, 1.4.3.6
   H2O + O2 + Phenethylamine => Hydrogen peroxide + Ammonium + Phenylacetaldehyde  (cytosol)
   Genes: k141_207_17
   Rhea 25265, 25266; KEGG R02613; MetaNetX MNXR102461

2. Phenylacetyl-CoA oxygenase/reductase
   Hydrogen + O2 + Phenylacetyl-CoA => 1,2-Dihydroxy-1,2-dihydrophenylacetyl-CoA  (cytosol)
   Genes: k141_207_19 and k141_207_20 and k141_207_21 and k141_207_22 and k141_207_23
   MetaNetX MNXR102613

3. D Amino acid dehydrogenase  phe D
   FAD + H2O + D-phenylalanine + 2 H+ => FADH2 + Ammonium + Phenylpyruvate  (cytosol)
   Genes: k141_52_25

Subsystem: Phenylalanine metabolism